Pentose phosphate pathway - Serratia sp. NGAS9
KEGG pathway sern00030
Organism: Serratia sp. NGAS9 (Prokaryotes > Bacteria > Enterobacteria > Serratia)
Derived from the reference map by orthology, which does not show that the pathway is active here.
Only part of this genome's gene assignments is listed here.
Class: Metabolism > Carbohydrate metabolism

Pentose phosphate pathway, oxidative phase, glucose-6P => ribulose-5P (module M00006, complete in this genome):
1. beta-D-Glucose 6-phosphate => D-Glucono-1,5-lactone 6-phosphate. beta-D-Glucose 6-phosphate + NADP+ <=> D-Glucono-1,5-lactone 6-phosphate + NADPH + H+ (R02736, EC 1.1.1.363, 1.1.1.49). Catalysed by glucose-6-phosphate 1-dehydrogenase: zwf (GUC32_13670). Alternatively: beta-D-Glucose 6-phosphate + NAD+ <=> D-Glucono-1,5-lactone 6-phosphate + NADH + H+ (R10907, EC 1.1.1.363). Catalysed by glucose-6-phosphate 1-dehydrogenase: zwf.
2. D-Glucono-1,5-lactone 6-phosphate => 6-Phospho-D-gluconate. D-Glucono-1,5-lactone 6-phosphate + H2O <=> 6-Phospho-D-gluconate (R02035, EC 3.1.1.31). Catalysed by 6-phosphogluconolactonase: GUC32_05945.
3. 6-Phospho-D-gluconate => D-Ribulose 5-phosphate. 6-Phospho-D-gluconate + NADP+ <=> D-Ribulose 5-phosphate + CO2 + NADPH + H+ (R01528, EC 1.1.1.44). Catalysed by 6-phosphogluconate dehydrogenase: gndA (GUC32_07615). Alternatively: 6-Phospho-D-gluconate + NAD+ <=> D-Ribulose 5-phosphate + CO2 + NADH + H+ (R10221, EC 1.1.1.343). Catalysed by 6-phosphogluconate dehydrogenase: gndA.

Pentose phosphate pathway (Pentose phosphate cycle) (module M00004, partly present):
1. beta-D-Glucose 6-phosphate => D-Glucono-1,5-lactone 6-phosphate. Reaction R02736 (zwf), as in step 1 of module M00006. Alternatively: Reaction R10907 (zwf), as in step 1 of module M00006.
2. D-Glucono-1,5-lactone 6-phosphate => 6-Phospho-D-gluconate. Reaction R02035 (GUC32_05945), as in step 2 of module M00006.
3. 6-Phospho-D-gluconate => D-Ribulose 5-phosphate. Reaction R01528 (gndA), as in step 3 of module M00006. Alternatively: Reaction R10221 (gndA), as in step 3 of module M00006.
4. D-Ribulose 5-phosphate <=> D-Xylulose 5-phosphate. Reaction R01529.
5. From the product of step 3: D-Ribulose 5-phosphate <=> D-Ribose 5-phosphate. D-Ribose 5-phosphate <=> D-Ribulose 5-phosphate (R01056, EC 5.3.1.6). Catalysed by ribose 5-phosphate isomerase A: rpiA (GUC32_20185); ribose 5-phosphate isomerase B: rpiB (GUC32_17935).
6. D-Ribose 5-phosphate + D-Xylulose 5-phosphate <=> Sedoheptulose 7-phosphate + D-Glyceraldehyde 3-phosphate. Reaction R01641.
7. Sedoheptulose 7-phosphate + D-Glyceraldehyde 3-phosphate <=> D-Erythrose 4-phosphate + D-Fructose 6-phosphate (R08575, EC 2.2.1.2). Catalysed by transaldolase: tal (GUC32_03115), tal (GUC32_17940).
8. D-Erythrose 4-phosphate + D-Xylulose 5-phosphate <=> D-Fructose 6-phosphate + D-Glyceraldehyde 3-phosphate. Reaction R01067.
9. D-Fructose 6-phosphate <=> alpha-D-Glucose 6-phosphate. Reaction R13199.
10. alpha-D-Glucose 6-phosphate <=> beta-D-Glucose 6-phosphate. Reaction R02739.

Formaldehyde assimilation, ribulose monophosphate pathway (module M00345, partly present):
1. D-Ribulose 5-phosphate + Formaldehyde <=> D-arabino-Hex-3-ulose 6-phosphate. Reaction R05338.
2. D-arabino-Hex-3-ulose 6-phosphate <=> D-Fructose 6-phosphate. Reaction R05339.
3. D-Fructose 6-phosphate => D-Fructose 1,6-bisphosphate. ATP + D-Fructose 6-phosphate <=> ADP + D-Fructose 1,6-bisphosphate (R00756, EC 2.7.1.11). Catalysed by 6-phosphofructokinase 1: pfkA (GUC32_23710).
4. D-Fructose 1,6-bisphosphate <=> D-Glyceraldehyde 3-phosphate. D-Fructose 1,6-bisphosphate <=> Glycerone phosphate + D-Glyceraldehyde 3-phosphate (R01068, EC 4.1.2.13). Catalysed by fructose-bisphosphate aldolase, class II: fbaA (GUC32_20300); fructose-bisphosphate aldolase, class I: fbaB (GUC32_18370).

Further reactions:
- 2-Dehydro-3-deoxy-6-phospho-D-gluconate <=> D-Glyceraldehyde 3-phosphate + Pyruvate (R05605, EC 4.1.2.14). Catalysed by 2-dehydro-3-deoxyphosphogluconate aldolase / (4S)-4-hydroxy-2-oxoglutarate aldolase: eda (GUC32_13665), eda (GUC32_22260).
- D-Ribose 5-phosphate <=> 5-Phospho-alpha-D-ribose 1-diphosphate. ATP + D-Ribose 5-phosphate <=> AMP + 5-Phospho-alpha-D-ribose 1-diphosphate (R01049, EC 2.7.6.1). Catalysed by ribose-phosphate pyrophosphokinase: prs (GUC32_09780).
- D-Fructose 1,6-bisphosphate => D-Fructose 6-phosphate. D-Fructose 1,6-bisphosphate + H2O <=> D-Fructose 6-phosphate + Orthophosphate (R00762, EC 3.1.3.11). Catalysed by fructose-1,6-bisphosphatase II: glpX (GUC32_23670).
- D-Gluconic acid => 6-Phospho-D-gluconate. ATP + D-Gluconic acid <=> ADP + 6-Phospho-D-gluconate (R01737, EC 2.7.1.12). Catalysed by gluconokinase: gntK (GUC32_22245), gntK (GUC32_23005).
- D-Gluconic acid <=> 2-Keto-D-gluconic acid. D-Gluconic acid + NADP+ <=> 2-Keto-D-gluconic acid + NADPH + H+ (R01739, EC 1.1.1.215). Catalysed by glyoxylate/hydroxypyruvate/2-ketogluconate reductase: ghrB (GUC32_00090).
- D-Gluconic acid => 2-Keto-D-gluconic acid. D-Gluconic acid + FAD <=> 2-Keto-D-gluconic acid + FADH2 (R01741, EC 1.1.99.3). Catalysed by gluconate 2-dehydrogenase alpha chain: GUC32_10490.
- D-Glucono-1,5-lactone => D-Gluconic acid. D-Glucono-1,5-lactone + H2O <=> D-Gluconic acid (R01519, EC 3.1.1.17). Catalysed by gluconolactonase: GUC32_20225.
- D-Ribose <=> D-Ribose 5-phosphate. ATP + D-Ribose <=> ADP + D-Ribose 5-phosphate (R01051, EC 2.7.1.15). Catalysed by ribokinase: rbsK (GUC32_24115).
- alpha-D-Ribose 1-phosphate <=> D-Ribose 5-phosphate (R01057, EC 5.4.2.7). Catalysed by phosphopentomutase: deoB (GUC32_02980).
- 2-Deoxy-D-ribose 1-phosphate <=> 2-Deoxy-D-ribose 5-phosphate (R02749, EC 5.4.2.7). Catalysed by phosphopentomutase: deoB.
- 2-Deoxy-D-ribose 5-phosphate <=> D-Glyceraldehyde 3-phosphate. 2-Deoxy-D-ribose 5-phosphate <=> D-Glyceraldehyde 3-phosphate + Acetaldehyde (R01066, EC 4.1.2.4). Catalysed by deoxyribose-phosphate aldolase: deoC (GUC32_02970).
- Deoxyribose <=> 2-Deoxy-D-ribose 5-phosphate. 2-Deoxy-D-ribose 5-phosphate + ADP <=> Deoxyribose + ATP (R02750, EC 2.7.1.15). Catalysed by ribokinase: rbsK.
- D-Ribose 1,5-bisphosphate => 5-Phospho-alpha-D-ribose 1-diphosphate. D-Ribose 1,5-bisphosphate + ATP <=> 5-Phospho-alpha-D-ribose 1-diphosphate + ADP (R06836, EC 2.7.4.23). Catalysed by ribose 1,5-bisphosphokinase: phnN (GUC32_02215).

Modules complete in this genome:
- PRPP biosynthesis, ribose-5P => PRPP (M00005)
- Pentose phosphate pathway, oxidative phase, glucose-6P => ribulose-5P (M00006)
- Pentose phosphate pathway, non-oxidative phase, fructose-6P => ribose-5P (M00007)
- Entner-Doudoroff pathway, glucose-6P => glyceraldehyde-3P + pyruvate (M00008)
